One subsystem of Model Exported from COBRA Toolbox (ankueken/concordant_complexes), a genome-scale metabolic model of Arabidopsis thaliana: 7 reactions and 5 genes.

1. Glu synthase, EC 1.4.1.13
   H+, proton + NADPH + alpha-Ketoglutarate, 2-Oxoglutarate + Glutamine <=> NADP+ + 2 Glutamate  (unknownCompartment2)
   Genes: gp_G@_FIVE__G__FIVE____THREE____FOUR____SIX____ZERO__

2. Glnase_c, EC 3.5.1.2
   H2O, water + Glutamine => Glutamate + Ammonia  (cytoplasm)
   Genes: gp_G@_FIVE__G__SIX____ZERO____FIVE____FOUR____ZERO__

3. Glu dehydrogenase, EC 1.4.1.4
   H2O, water + NADP+ + Glutamate <=> NADPH + alpha-Ketoglutarate, 2-Oxoglutarate + Ammonia  (cytoplasm)
   Genes: gp_G@_ONE__G__FIVE____ONE____SEVEN____TWO____ZERO__

4. Glu synthase, EC 1.4.1.14
   H+, proton + NADH + alpha-Ketoglutarate, 2-Oxoglutarate + Glutamine => NAD+ + 2 Glutamate  (unknownCompartment2)
   Genes: gp_G@_FIVE__G__FIVE____THREE____FOUR____SIX____ZERO__

5. Glu synthase (FeS-Fd), EC 1.4.7.1
   2 H+, proton + 2 Reduced ferredoxin + alpha-Ketoglutarate, 2-Oxoglutarate + Glutamine => 2 Oxidized ferredoxin + 2 Glutamate  (unknownCompartment2)
   Genes: gp_G@_FIVE__G__ZERO____FOUR____ONE____FOUR____ZERO__ or gp_G@_TWO__G__FOUR____ONE____TWO____TWO____ZERO__

6. Glu dehydrogenase, EC 1.4.1.3
   H+, proton + NADH + alpha-Ketoglutarate, 2-Oxoglutarate + Ammonia => NAD+ + H2O, water + Glutamate  (mitochondrion)

7. Glu dehydrogenase, EC 1.4.1.3
   H+, proton + alpha-Ketoglutarate, 2-Oxoglutarate + Ammonia + NADPH <=> H2O, water + NADP+ + Glutamate  (mitochondrion)

Genes: gp_G@_FIVE__G__FIVE____THREE____FOUR____SIX____ZERO__, gp_G@_ONE__G__FIVE____ONE____SEVEN____TWO____ZERO__, gp_G@_FIVE__G__SIX____ZERO____FIVE____FOUR____ZERO__, gp_G@_FIVE__G__ZERO____FOUR____ONE____FOUR____ZERO__, gp_G@_TWO__G__FOUR____ONE____TWO____TWO____ZERO__

Subsystem: glutamate synthesis